SRR9206394.asm1 (Gibbons-Lab/2021_microbiome_course_data): Fructose and mannose metabolism
Organism: an organism or community that the file does not name
7 reactions and 9 genes.
The model file names no subsystems; reactions are grouped by the subsystem or pathway that their identifiers have in BiGG, VMH, KEGG or MetaCyc, so a group may be only a fragment of its pathway.

- ATP + D-Galactose -> ADP + D-Galactose 6-phosphate + H+ in the cytosol. A6PAG, no gene assigned.
- CTP + D-Fructose 6-phosphate -> CDP + D-Fructose 1,6-bisphosphate + H+ in the cytosol. CD6P, encoded by k141_85_296.
- D-Fructose 1-phosphate <-> Dihydroxyacetone phosphate + D-Glyceraldehyde in the cytosol. D Fructose 1 phosphate D glyceraldehyde 3 phosphate lyase (EC 4.1.2.13), encoded by k141_44_9.
- D-Fructose 6-phosphate + ITP -> D-Fructose 1,6-bisphosphate + H+ + IDP in the cytosol. ID6P, encoded by k141_85_296.
- GTP + H+ + D-Mannose 1-phosphate -> GDP-D-mannose + Diphosphate in the cytosol. Mannose 1 phosphate guanylyltransferase (EC 2.7.7.13), encoded by k141_34_3 or k141_51_93 or k141_53_17 or k141_71_76 or k141_89_82.
- Nicotinamide adenine dinucleotide + D-Sorbitol -> D-Fructose + H+ + Nicotinamide adenine dinucleotide - reduced in the cytosol. D sorbitol dehydrogenase  D fructose producing (EC 1.1.1.14, 1.1.1.15), encoded by k141_52_71 or k141_93_79.
- D-Fructose 6-phosphate + UTP -> D-Fructose 1,6-bisphosphate + H+ + UDP in the cytosol. UTP:D-fructose-6-phosphate 1-phosphotransferase EC:2.7.1.11, encoded by k141_85_296.

Genes: k141_85_296, k141_44_9, k141_34_3, k141_51_93, k141_53_17, k141_71_76, k141_89_82, k141_52_71, k141_93_79